blankName (QuantitativeBiology/ai-hackathon-humangem): Nicotinate and nicotinamide metabolism
Organism: Homo sapiens
36 reactions and 46 genes.

1. Isocitrate:NADP+ oxidoreductase (decarboxylating) (MAR00712), EC 1.1.1.42
   isocitrate + NADP+ ⇌ AKG + CO2 + NADPH  (peroxisome)
   Genes: IDH1
   Evidence: PMID 15173171, 10521434

2. NADH:ferricytochrome-b5 oxidoreductase (MAR03992), EC 1.6.2.2
   2 ferricytochrome B5 + NADH ⇌ 2 ferrocytochrome B5 + H+ + NAD+  (cytosol)
   Genes: CYB5R4 or CYB5R3 or CYB5R1 or CYB5R2 or CYB5R5
   Evidence: PMID 2500149, 6841358, 7294831, 8143727

3. 3-Hydroxyanthranilate:oxygen 3,4-oxidoreductase (decyclizing) (MAR04228), EC 1.13.11.6
   3-hydroxyanthranilate + O2 → 2-amino-3-carboxymuconate semialdehyde + H+  (cytosol)
   Genes: HAAO
   Evidence: PMID 12007609

4. Nicotinate-nucleotide:pyrophosphate phosphoribosyltransferase (carboxylating) (MAR04251), EC 2.4.2.19
   2 H+ + PRPP + quinolinate → CO2 + nicotinate ribonucleotide + PPi  (cytosol)
   Genes: QPRT
   Evidence: PMID 17868694

5. nicotinate D-ribonucleotide phosphohydrolase (MAR04252), EC 3.1.3.5
   H2O + nicotinate ribonucleotide → nicotinate D-ribonucleoside + Pi  (cytosol)
   Genes: ACP3 or NT5C2 or NT5C1A or NT5C3A or NT5C or NT5E or NT5C3B or RBAK or NT5C1B or NT5M
   Evidence: PMID 11690631, 17405878, 6284244, 7999131

6. ATP:beta-D-ribosylnicotinate 5-phosphotransferase (MAR04253)
   ATP + nicotinate D-ribonucleoside → ADP + H+ + nicotinate ribonucleotide  (cytosol)
   Genes: NMRK2 or NMRK1

7. ATP:nicotinamide-nucleotide adenylyltransferase (MAR04257), EC 2.7.7.1, 2.7.7.18
   ATP + H+ + nicotinate ribonucleotide → deamido-NAD + PPi  (cytosol)
   Genes: NMNAT2 or NMNAT3 or NMNAT1

8. Deamino-NAD+ nucleotidohydrolase (MAR04255), EC 3.6.1.22, 3.6.1.9
   deamido-NAD + H2O → AMP + 2 H+ + nicotinate ribonucleotide  (cytosol)
   Genes: NUDT12 or ENPP3 or ENPP1
   Evidence: PMID 11579996, 11946484

9. Deamido-NAD+:L-glutamine amido-ligase (AMP-forming) (MAR04260), EC 6.3.5.1
   ATP + deamido-NAD + glutamine + H2O → AMP + glutamate + H+ + NAD+ + PPi  (cytosol)
   Genes: NADSYN1
   Evidence: PMID 11947665, 12547821, 2107886

10. deamido-NAD+:ammonia ligase (AMP-forming) (MAR04261), EC 6.3.5.1
   ATP + deamido-NAD + NH3 → AMP + NAD+ + PPi  (cytosol)
   Genes: NADSYN1

11. Nicotinate D-ribonucleoside:orthophosphate ribosyltransferase (MAR04662), EC 2.4.2.1
   nicotinate D-ribonucleoside + Pi → H+ + nicotinate + ribose-1-phosphate  (cytosol)
   Genes: PNP
   Evidence: PMID 2301, 37803

12. 5-phospho-alpha-D-ribose 1-diphosphate:nicotinate ligase (ADP, diphosphate-forming) (MAR04254), EC 2.4.2.11
   H+ + nicotinate + PRPP → nicotinate ribonucleotide + PPi  (cytosol)
   Genes: NAPRT
   Evidence: PMID 17604275

13. MAR08791, EC 2.4.2.1
   H+ + nicotinamide + ribose-1-phosphate ⇌ nicotinamide ribonucleoside + Pi  (cytosol)
   Genes: PNP

14. MAR04265, EC 2.7.1.22
   ATP + nicotinamide ribonucleoside → ADP + H+ + nicotinamide D-ribonucleotide  (cytosol)
   Genes: NMRK2 or NMRK1

15. nicotinamide-D-ribonucleotide amidohydrolase (MAR04259), EC 3.5.1.42
   H2O + nicotinamide D-ribonucleotide → H+ + NH3 + nicotinate ribonucleotide  (cytosol)
   Evidence: PMID 7021549

16. MAR04264, EC 3.1.3.5
   H2O + nicotinamide D-ribonucleotide → nicotinamide ribonucleoside + Pi  (cytosol)
   Genes: ACP3 or NT5C2 or NT5C1A or NT5C3A or NT5C or NT5E or NT5C3B or NT5C1B or NT5M

17. Nicotinamide-Nucleotide Adenylyltransferase (MAR01542), EC 2.7.4.6
   ATP + H+ + nicotinamide D-ribonucleotide → NAD+ + PPi  (cytosol)
   Genes: NMNAT2 or NMNAT3

18. MAR04263, EC 3.6.1.22
   H2O + NAD+ → AMP + 2 H+ + nicotinamide D-ribonucleotide  (cytosol)
   Genes: NUDT12

19. MAR04267, EC 2.7.7.1
   ATP + H+ + nicotinamide D-ribonucleotide → NAD+ + PPi  (mitochondria)
   Genes: NMNAT2 or NMNAT3 or NMNAT1

20. ATP:NAD+ 2'-phosphotransferase (MAR04268), EC 2.7.1.23
   ATP + NAD+ → ADP + H+ + NADP+  (mitochondria)
   Genes: NADK2
   Evidence: PMID 11594753

21. ATP:NAD+ 2'-phosphotransferase (MAR04269), EC 2.7.1.23
   ATP + NAD+ → ADP + H+ + NADP+  (cytosol)
   Genes: NADK
   Evidence: PMID 11594753

22. NADP+ 2'-phosphohydrolase (MAR04270), EC 3.1.3.2
   H2O + NADP+ → NAD+ + Pi  (cytosol)
   Genes: ACP3 or ACP5 or ACP4 or PXYLP1 or ACP6 or ACP7

23. ATP:nicotinamide-nucleotide adenylyltransferase (MAR04276), EC 2.7.7.1
   ATP + H+ + nicotinate ribonucleotide → deamido-NAD + PPi  (nucleus)
   Genes: NMNAT1

24. deamido-NAD+:ammonia ligase (AMP-forming) (MAR04278), EC 6.3.5.1
   ATP + deamido-NAD + NH3 → AMP + NAD+ + PPi  (nucleus)
   Genes: NADSYN1

25. NAD+ glycohydrolase (MAR07142), EC 3.2.2.5
   H2O + NAD+ → ADP-ribose + H+ + nicotinamide  (extracellular)
   Genes: CD38 or BST1

26. NAD+ glycohydrolase (MAR07143), EC 3.2.2.5
   H2O + NAD+ → ADP-ribose + H+ + nicotinamide  (cytosol)
   Genes: CD38 or BST1

27. nicotinamide-D-ribonucleotide:diphosphate phospho-alpha-D-ribosyltransferase (MAR04262), EC 2.4.2.12
   H+ + nicotinamide + PRPP → nicotinamide D-ribonucleotide + PPi  (cytosol)
   Genes: NAMPT
   Evidence: PMID 12555668, 1443581, 14612543, 4344987, 6176238

28. S-Adenosyl-L-methionine:nicotinamide N-methyltransferase (MAR07676), EC 2.1.1.1
   nicotinamide + SAM → 1-methylnicotinamide + SAH  (cytosol)
   Genes: NNMT

29. Aldehyde:oxygen oxidoreductase (MAR07677), EC 1.2.3.1
   1-methylnicotinamide + H2O + O2 → H+ + H2O2 + N1-methyl-4-pyridone-5-carboxamide  (cytosol)
   Genes: AOX1

30. Aldehyde:oxygen oxidoreductase (MAR07678), EC 1.2.3.1
   1-methylnicotinamide + H2O + O2 → H+ + H2O2 + N1-methyl-2-pyridone-5-carboxamide  (cytosol)
   Genes: AOX1

31. NAD+:protein-L-arginine ADP-D-ribosyltransferase (MAR07623), EC 2.4.2.31
   [protein]-L-arginine + NAD+ → [protein]-omega-N-(ADP-D-ribosyl)-L-arginine + H+ + nicotinamide  (cytosol)
   Genes: SIRT6 or ART4 or ART1 or ART3 or ART5

32. NAD+:protein-L-arginine ADP-D-ribosyltransferase (MAR07625), EC 2.4.2.31
   [protein]-L-arginine + H2O + NAD+ → [protein] + H+ + N(omega)-(ADP-D-ribosyl)-L-arginine + nicotinamide  (cytosol)
   Genes: SIRT6 or ART4 or ART1 or ART3 or ART5

33. NADP+:nicotinate ADP-ribosyltransferase (MAR07627), EC 3.2.2.5
   H2O + NADP+ → ADP-ribose-2-phosphate + H+ + nicotinamide  (cytosol)
   Genes: CD38 or BST1

34. NADP+:nicotinate ADP-ribosyltransferase (MAR08788), EC 3.2.2.5
   H2O + NADP+ → ADP-ribose-2-phosphate + H+ + nicotinamide  (extracellular)
   Genes: CD38 or BST1

35. MAR08790, EC 2.7.7.1
   ATP + H+ + nicotinamide D-ribonucleotide → NAD+ + PPi  (nucleus)
   Genes: NMNAT1

36. Nicotinate-Nucleotide Adenylyltransferase, Mitochondrial (MAR01554), EC 2.7.7.18
   ATP + H+ + nicotinate ribonucleotide → PPi + deamido-NAD  (mitochondria)
   Genes: NMNAT3
   Evidence: PMID 12574164

Genes: IDH1, CYB5R4, CYB5R3, CYB5R1, CYB5R2, CYB5R5, HAAO, QPRT, ACP3, NT5C2, NT5C1A, NT5C3A, NT5C, NT5E, NT5C3B, RBAK, NT5C1B, NT5M, NMRK2, NMRK1, NAPRT, NUDT12, ENPP3, ENPP1, NMNAT2, NMNAT3, NMNAT1, NADSYN1, NAMPT, NADK2, NADK, ACP5, ACP4, PXYLP1, ACP6, ACP7, PNP, CD38, BST1, SIRT6, ART4, ART1, ART3, ART5, NNMT, AOX1